One subsystem of AGORA2 Klebsiella pneumoniae subsp pneumoniae ST512 K30BO, a genome-scale metabolic model of Klebsiella pneumoniae subsp pneumoniae ST512 K30BO, version 2.01: 28 reactions and 60 genes.
Reactions are grouped by the subsystem they have in other AGORA2 strains.

reaction | equation | compartment | EC | gene rule | PMID
Aminoacetone:Oxygen Oxidoreductase (Deaminating) (Flavin-Containing) | ammonioacetone + H2O + O2 -> Hydrogen peroxide + methylglyoxal + Ammonium | cytoplasm | 1.4.3.21, 1.4.3.4, 1.4.3.6 | BN18_RS03875 | -
aspartate kinase, irreversible | L-aspartate + ATP -> 4-Phospho-L-aspartate + ADP | cytoplasm | - | BN18_RS01885 or BN18_RS21570 or WP_002883014.1 or BN18_RS02855 | -
aspartate-semialdehyde dehydrogenase | L-Aspartate 4-semialdehyde + NADP+ + phosphate <-> 4-Phospho-L-aspartate + H+ + NADPH | cytoplasm | 1.2.1.11 | WP_002905425.1 or BN18_RS05170 or WP_002913227.1 or WP_002920570.1 or BN18_RS19885 or BN18_RS05170 or WP_002905425.1 or WP_002913227.1 or WP_002920570.1 or BN18_RS19885 | -
Choline sulfate sulfohydrolase | Choline sulfate + H2O -> Choline + H+ + sulfate | cytoplasm | 3.1.6.6 | BN18_RS01525 | -
choline dehydrogenase | Choline + NAD+ -> betaine aldehyde + H+ + NADH | cytoplasm | 1.1.1.-, 1.1.1.1 | WP_004150827.1 or BN18_RS10990 or WP_002886990.1 or WP_002901714.1 or BN18_RS18030 or BN18_RS04760 or WP_002901258.1 or WP_032457613.1 or BN18_RS11885 or WP_004151164.1 or WP_002904422.1 or BN18_RS26360 or BN18_RS00010 | -
betaine-aldehyde dehydrogenase | betaine aldehyde + H2O + NAD+ -> glycine betaine + 2 H+ + NADH | cytoplasm | 1.2.1.8 | BN18_RS10985 | -
betaine-aldehyde dehydrogenase | betaine aldehyde + H2O + NADP+ -> glycine betaine + 2 H+ + NADPH | cytoplasm | 1.2.1.8 | BN18_RS10985 | -
Creatine amidinohydrolase | creatine + H2O <-> Sarcosine + Urea | cytoplasm | - | BN18_RS23865 | -
homoserine dehydrogenase (NADH) | L-homoserine + NAD+ <-> L-Aspartate 4-semialdehyde + H+ + NADH | cytoplasm | 1.1.1.3 | BN18_RS01885 or BN18_RS01885 | -
homoserine dehydrogenase (NADPH) | L-homoserine + NADP+ <-> L-Aspartate 4-semialdehyde + H+ + NADPH | cytoplasm | 1.1.1.3 | BN18_RS01885 or BN18_RS01885 | -
homoserine kinase | ATP + L-homoserine -> ADP + H+ + O-phosphonato-L-homoserine(2-) | cytoplasm | 2.7.1.39 | BN18_RS01880 or WP_002887853.1 | -
Threonine Synthase | H2O + O-phosphonato-L-homoserine(2-) -> phosphate + L-threonine | cytoplasm | 4.2.3.1 | WP_002887863.1 or BN18_RS01875 | -
Threonine aldolase | L-threonine -> Acetaldehyde + Glycine | cytoplasm | - | WP_002896404.1 or BN18_RS10495 | -
glycine-cleavage complex | Glycine + H+ + Lipoylprotein -> S-Aminomethyldihydrolipoylprotein + CO2 | cytoplasm | 1.4.4.2 | BN18_RS01180 or WP_002909092.1 | -
glycine cleavage complex | S-Aminomethyldihydrolipoylprotein + 5,6,7,8-Tetrahydrofolate -> Dihydrolipolprotein + 5,10-Methylenetetrahydrofolate + Ammonium | cytoplasm | 2.1.2.10 | (BN18_RS01170 and BN18_RS01175) or BN18_RS01565 or WP_004152007.1 | -
glycine-cleavage complex | Dihydrolipolprotein + NAD+ -> H+ + Lipoylprotein + NADH | cytoplasm | 1.8.1.4 | (BN18_RS01180 and BN18_RS01175) or (BN18_RS01175 and unknown genes | -
glycine C-acetyltransferase irreversible | Acetyl-CoA + Glycine -> L-2-amino-3-oxobutanoic acid + CoA | cytoplasm | - | BN18_RS24260 | -
L-threonine dehydrogenase | NAD+ + L-threonine -> L-2-amino-3-oxobutanoic acid + H+ + NADH | cytoplasm | 1.1.1.103 | BN18_RS24265 or WP_002922461.1 or BN18_RS24265 or WP_002922461.1 | -
L-Threonine Deaminase | L-threonine -> 2-Oxobutanoate + Ammonium | cytoplasm | 4.3.1.19 | BN18_RS08015 or BN18_RS02775 | -
O-carbamoyl-L-serine ammonia-lyase (decarboxylating; pyruvate-forming) | H2O + H+ + O-Carbamoyl-L-serine <-> CO2 + 2 Ammonium + Pyruvate | cytoplasm | - | WP_032457696.1 or WP_004151445.1 | -
serine-pyruvate aminotransferase | Pyruvate + L-serine <-> L-alanine + 3-hydroxypyruvate | cytoplasm | 2.6.1.51 | BN18_RS14115 and BN18_RS14115 | -
glycerate dehydrogenase | H+ + 3-hydroxypyruvate + NADH <-> D-glycerate + NAD+ | cytoplasm | 1.1.1.29 | WP_002901726.1 or WP_002901726.1 | -
Glycerate dehydrogenase (NADP) | H+ + 3-hydroxypyruvate + NADPH <-> D-glycerate + NADP+ | cytoplasm | 1.1.1.79, 1.1.1.81 | WP_002901726.1 or WP_002901726.1 | -
3-Phospho-D-glycerateNAD+ 2-oxidoreductase | 3-Phospho-D-glycerate + NAD+ <-> 3-phosphonatooxypyruvate(3-) + H+ + NADH | cytoplasm | 1.1.1.95 | BN18_RS01135 or BN18_RS06765 or BN18_RS12235 or WP_002916493.1 | -
Phosphoserine Transaminase | 3-phosphonatooxypyruvate(3-) + L-glutamate -> 2-Oxoglutarate + O-Phospho-L-serine | cytoplasm | 2.6.1.52 | BN18_RS10335 | -
Phosphoserine Phosphatase (L-Serine) | H2O + O-Phospho-L-serine -> phosphate + L-serine | cytoplasm | 3.1.3.3 | BN18_RS02285 or BN18_RS01965 or WP_002887797.1 | -
L-Serine hydro-lyase (adding homocysteine) | Hydrogen sulfide + L-serine -> L-cysteine + H2O | cytoplasm | - | WP_004150913.1 or BN18_RS19350 | -
glycine hydroxymethyltransferase | L-serine + 5,6,7,8-Tetrahydrofolate -> Glycine + H2O + 5,10-Methylenetetrahydrofolate | cytoplasm | - | BN18_RS00780 or WP_002914027.1 or BN18_RS11335 | -

Subsystem: Glycine, serine, alanine, and threonine metabolism